Organism: Mus musculus
Category: Metabolite Pathway / Metabolic
Propagated by homology from SMP0036031

Description:
A triglyceride (TG, triacylglycerol, TAG, or triacylglyceride) is an ester derived from glycerol and three fatty acids. Triglycerides are the main constituents of body fat in humans and other animals, as well as vegetable fat. They are also present in the blood to enable the bidirectional transference of adipose fat and blood glucose from the liver, and are a major component of human skin oils (Wikipedia). De novo biosynthesis of triglycerides is also known as the phosphatidic acid pathway, and it is mainly associated with the liver and adipose tissue. All membrane-localized enzymes are coloured dark green in the image. First, dihydroxyacetone phosphate (or glycerone phosphate) from glycolysis is used by the cytosolic enzyme glycerol-3-phosphate dehydrogenase [NAD(+)] to synthesize sn-glycerol 3-phosphate. Second, the mitochondrial outer membrane enzyme glycerol-3-phosphate acyltransferase esterifies an acyl-group to the sn-1 position of sn-glycerol 3-phosphate to form 1-acyl-sn-glycerol 3-phosphate (lysophosphatidic acid or LPA). The next three steps are localized to the endoplasmic reticulum membrane. The enzyme 1-acyl-sn-glycerol-3-phosphate acyltransferase converts LPA into phosphatidic acid (1,2-diacyl-sn-glycerol 3-phosphate) by esterifying an acyl-group to the sn-2 position of the glycerol backbone. Next, magnesium-dependent phosphatidate phosphatase catalyzes the conversion of phosphatidic acid into diacylglycerol. Last, the enzyme diacylglycerol O-acyltransferase synthesizes triacylglycerol from diacylglycerol and a fatty acyl-CoA.

Proteins:
Diacylglycerol O-acyltransferase 1 (Dgat1, Q9Z2A7); Glycerol-3-phosphate acyltransferase 1, mitochondrial (Gpam, Q61586); Phosphatidate phosphatase LPIN1 (Lpin1, Q91ZP3); 1-acyl-sn-glycerol-3-phosphate acyltransferase beta (Agpat2, Q8K3K7); Glycerol-3-phosphate dehydrogenase [NAD(+)], cytoplasmic (Gpd1, P13707)

Metabolites:
Anteisoheneicosanoyl-CoA; Coenzyme A; DG(22:0/12:0/0:0); Dihydroxyacetone phosphate; Docosanoyl-CoA; Glycerol 3-phosphate; Hydrogen Ion; LPA(22:0/0:0); Lauroyl-CoA; NAD; NADH; PA(22:0/12:0); Phosphate; TG(22:0/12:0/a-21:0); Water

Steps:
1. NADH + Dihydroxyacetone phosphate + Hydrogen Ion => NAD + Glycerol 3-phosphate; enzyme: Glycerol-3-phosphate dehydrogenase [NAD(+)], cytoplasmic (Gpd1)
2. Docosanoyl-CoA + Glycerol 3-phosphate => Coenzyme A + LPA(22:0/0:0); enzyme: Glycerol-3-phosphate acyltransferase 1, mitochondrial (Gpam)
3. Transport: LPA(22:0/0:0) [Mitochondrial Outer Membrane] => LPA(22:0/0:0) [Endoplasmic Reticulum Membrane]
4. Lauroyl-CoA + LPA(22:0/0:0) => Coenzyme A + PA(22:0/12:0); enzyme: 1-acyl-sn-glycerol-3-phosphate acyltransferase beta (Agpat2)
5. Water + PA(22:0/12:0) => DG(22:0/12:0/0:0) + Phosphate; enzyme: Phosphatidate phosphatase LPIN1 (Lpin1)
6. DG(22:0/12:0/0:0) + Anteisoheneicosanoyl-CoA => Coenzyme A + TG(22:0/12:0/a-21:0); enzyme: Diacylglycerol O-acyltransferase 1 (Dgat1)

Linked pathways:
Glycolysis via Dihydroxyacetone phosphate

References:
PMID 8944226, PMID 3027100, PMID 3755721, PMID 3015943, PMID 11792863, PMID 11138012, PMID 16141072

Pathway: De Novo Triacylglycerol Biosynthesis TG(22:0/12:0/a-21:0) (SMP0102451, PW103491)